A KEGG organism pathway
Organism: Francisella tularensis subsp. holarctica LVS (Prokaryotes > Bacteria > other Gammaproteobacteria > Francisella)
Projected from a reference pathway through KEGG orthologs, so not all of it need apply to this organism.

[Reaction sequence 1 (genes listed for only part of it)]
1) UDP-N-acetyl-alpha-D-glucosamine => UDP-3-O-(3-hydroxytetradecanoyl)-N-acetylglucosamine. (3R)-3-Hydroxytetradecanoyl-[acyl-carrier protein] + UDP-N-acetyl-alpha-D-glucosamine <=> Acyl-carrier protein + UDP-3-O-(3-hydroxytetradecanoyl)-N-acetylglucosamine (R04567, EC 2.3.1.129). Catalysed by UDP-N-acetylglucosamine acyltransferase: FTL_0539.
2) UDP-3-O-(3-hydroxytetradecanoyl)-N-acetylglucosamine => UDP-3-O-(3-hydroxytetradecanoyl)-D-glucosamine. UDP-3-O-(3-hydroxytetradecanoyl)-N-acetylglucosamine + H2O <=> UDP-3-O-(3-hydroxytetradecanoyl)-D-glucosamine + Acetate (R04587, EC 3.5.1.108). Catalysed by UDP-3-O-[3-hydroxymyristoyl] N-acetylglucosamine deacetylase: FTL_1906.
3) UDP-3-O-(3-hydroxytetradecanoyl)-D-glucosamine => UDP-2,3-bis(3-hydroxytetradecanoyl)glucosamine. UDP-3-O-(3-hydroxytetradecanoyl)-D-glucosamine + (3R)-3-Hydroxytetradecanoyl-[acyl-carrier protein] <=> UDP-2,3-bis(3-hydroxytetradecanoyl)glucosamine + Acyl-carrier protein (R04550, EC 2.3.1.191). Catalysed by UDP-3-O-[3-hydroxymyristoyl] glucosamine N-acyltransferase: FTL_0537, FTL_0196.
4) UDP-2,3-bis(3-hydroxytetradecanoyl)glucosamine => Lipid X. UDP-2,3-bis(3-hydroxytetradecanoyl)glucosamine + H2O <=> UMP + Lipid X (R04549, EC 3.6.1.54). Catalysed by UDP-2,3-diacylglucosamine hydrolase: FTL_0506.
5) UDP-2,3-bis(3-hydroxytetradecanoyl)glucosamine + Lipid X => Lipid A disaccharide. UDP-2,3-bis(3-hydroxytetradecanoyl)glucosamine + Lipid X <=> UDP + Lipid A disaccharide (R04606, EC 2.4.1.182). Catalysed by lipid-A-disaccharide synthase: FTL_0540.
6) Lipid A disaccharide => 2,3,2'3'-Tetrakis(3-hydroxytetradecanoyl)-D-glucosaminyl-1,6-beta-D-glucosamine 1,4'-bisphosphate. ATP + Lipid A disaccharide <=> ADP + 2,3,2'3'-Tetrakis(3-hydroxytetradecanoyl)-D-glucosaminyl-1,6-beta-D-glucosamine 1,4'-bisphosphate (R04657, EC 2.7.1.130). Catalysed by tetraacyldisaccharide 4'-kinase: FTL_1667.
7) 2,3,2'3'-Tetrakis(3-hydroxytetradecanoyl)-D-glucosaminyl-1,6-beta-D-glucosamine 1,4'-bisphosphate => 3-Deoxy-D-manno-octulosonyl-lipid IV(A). 2,3,2'3'-Tetrakis(3-hydroxytetradecanoyl)-D-glucosaminyl-1,6-beta-D-glucosamine 1,4'-bisphosphate + CMP-3-deoxy-D-manno-octulosonate <=> 3-Deoxy-D-manno-octulosonyl-lipid IV(A) + CMP (R04658, EC 2.4.99.12). Catalysed by 3-deoxy-D-manno-octulosonic-acid transferase: FTL_0547.
8) 3-Deoxy-D-manno-octulosonyl-lipid IV(A) => KDO2-lipid IVA. 3-Deoxy-D-manno-octulosonyl-lipid IV(A) + CMP-3-deoxy-D-manno-octulosonate <=> KDO2-lipid IVA + CMP (R05074, EC 2.4.99.13). Catalysed by 3-deoxy-D-manno-octulosonic-acid transferase: FTL_0547.
9) KDO2-lipid IVA => Lauroyl-KDO2-lipid IV(A). Dodecanoyl-[acyl-carrier protein] + KDO2-lipid IVA <=> Lauroyl-KDO2-lipid IV(A) + Acyl-carrier protein (R05146, EC 2.3.1.241). Catalysed by Kdo2-lipid IVA lauroyltransferase/acyltransferase: FTL_0180, FTL_0179.
10) Lauroyl-KDO2-lipid IV(A) => KDO2-lipid A. Reaction R05075. No gene is listed for this step.

[Further reactions]
* D-Arabinose 5-phosphate => 3-Deoxy-D-manno-octulosonate 8-phosphate. 3-Deoxy-D-manno-octulosonate 8-phosphate + Orthophosphate <=> Phosphoenolpyruvate + D-Arabinose 5-phosphate + H2O (R03254, EC 2.5.1.55). Catalysed by 2-dehydro-3-deoxyphosphooctonate aldolase (KDO 8-P synthase): FTL_1535.
* 3-Deoxy-D-manno-octulosonate 8-phosphate => 3-Deoxy-D-manno-octulosonate. 3-Deoxy-D-manno-octulosonate 8-phosphate + H2O <=> 3-Deoxy-D-manno-octulosonate + Orthophosphate (R03350, EC 3.1.3.45). Catalysed by 3-deoxy-D-manno-octulosonate 8-phosphate phosphatase (KDO 8-P phosphatase): FTL_1062.
* 3-Deoxy-D-manno-octulosonate => CMP-3-deoxy-D-manno-octulosonate. CTP + 3-Deoxy-D-manno-octulosonate <=> Diphosphate + CMP-3-deoxy-D-manno-octulosonate (R03351, EC 2.7.7.38). Catalysed by 3-deoxy-manno-octulosonate cytidylyltransferase (CMP-KDO synthetase): FTL_1399.
* Sedoheptulose 7-phosphate <=> D-glycero-beta-D-manno-Heptose 7-phosphate (R05645, EC 5.3.1.28). Catalysed by D-sedoheptulose 7-phosphate isomerase: FTL_0068.
* Sedoheptulose 7-phosphate <=> D-glycero-alpha-D-manno-Heptose 7-phosphate (R09769, EC 5.3.1.28). Catalysed by D-sedoheptulose 7-phosphate isomerase: FTL_0068.
* Octadecanoyl-[acyl-carrier protein] + H. pylori KDO2-lipid IVA <=> Stearoyl-KDO2-lipid IVA + Acyl-carrier protein (R12193, EC 2.3.1.-). Catalysed by Kdo2-lipid IVA lauroyltransferase/acyltransferase: FTL_0180, FTL_0179.
* D-Arabinose 5-phosphate <=> D-Ribulose 5-phosphate (R01530, EC 5.3.1.13). Catalysed by arabinose-5-phosphate isomerase: FTL_1433.
* 3-Deoxy-D-manno-octulosonyl-lipid IV(A) + CMP-3-deoxy-D-manno-octulosonate <=> Di[3-deoxy-D-manno-octulosonyl]-lipid IV(A) + CMP (R06285, EC 2.4.99.13). Catalysed by 3-deoxy-D-manno-octulosonic-acid transferase: FTL_0547.

[Compounds on the reference map, across all species]
UDP-N-acetyl-alpha-D-glucosamine; D-Ribulose 5-phosphate; Acyl-carrier protein; D-Arabinose 5-phosphate; 3-Deoxy-D-manno-octulosonate; Octadecanoyl-[acyl-carrier protein]; CMP-3-deoxy-D-manno-octulosonate; 3-Deoxy-D-manno-octulosonate 8-phosphate; UDP-2,3-bis(3-hydroxytetradecanoyl)glucosamine; UDP-3-O-(3-hydroxytetradecanoyl)-N-acetylglucosamine; Lipid X; 2,3,2'3'-Tetrakis(3-hydroxytetradecanoyl)-D-glucosaminyl-1,6-beta-D-glucosamine 1,4'-bisphosphate; Lipid A disaccharide; Dodecanoyl-[acyl-carrier protein]; Sedoheptulose 7-phosphate; Tetradecanoyl-[acp]; UDP-3-O-(3-hydroxytetradecanoyl)-D-glucosamine; 3-Deoxy-D-manno-octulosonyl-lipid IV(A); KDO2-lipid IVA; KDO2-lipid A; Lauroyl-KDO2-lipid IV(A); ADP-D-glycero-beta-D-manno-heptose; ADP-L-glycero-beta-D-manno-heptose; D-glycero-beta-D-manno-Heptose 7-phosphate; D-glycero-beta-D-manno-Heptose 1-phosphate; D-glycero-beta-D-manno-Heptose 1,7-bisphosphate; 4-O-Phospho-alpha-Kdo-(2->6)-lipid IVA; D-glycero-alpha-D-manno-Heptose 7-phosphate; D-glycero-alpha-D-manno-Heptose 1,7-bisphosphate; D-glycero-alpha-D-manno-Heptose 1-phosphate; GDP-D-glycero-alpha-D-manno-heptose; Lipid IIA; alpha-Kdo-(2->4)-alpha-Kdo-(2->6)-[4-P-L-Ara4N]-lipid A; (9Z)-Hexadec-9-enoyl-KDO2-lipid IV(A); KDO2-lipid A 1-diphosphate; PEtN-KDO2-lipid A; KDO2-lipid A 1-(2-aminoethyl diphosphate); KDO2-lipid A 1,4'-bis(2-aminoethyl diphosphate); Lipid IVB; Deacyl-lipid IVB; Deacyl-lipid IVA; H. pylori KDO2-lipid A; Palmitoleoyl-myristoyl-KDO2-lipid A; 3'-O-Deacylated KDO2-lipid A; C16-KDO2-lipid A; 1-Dephospho-KDO2-lipid A; 1-PEtN-KDO2-lipid A; 1-PEtN-KDO-lipid A; 4'-Dephosphorylated 1-PEtN-KDO-lipid A; H. pylori KDO-lipid A; Stearoyl-KDO2-lipid IVA; Lipid IIB; (S)-2-Hydroxymyristate-modified lipid A; H. pylori KDO2-lipid IVA

The pathway described above: Lipopolysaccharide biosynthesis - Francisella tularensis subsp. holarctica LVS
KEGG pathway ftl00540
Class: Metabolism > Glycan biosynthesis and metabolism

Lipopolysaccharide (LPS) is the major component of the outer membrane of Gram-negative bacteria consisting of three domains: a hydrophobic anchor called lipid A, a non-repeating core oligosaccharide (OS) and a repetitive glycan polymer called O-antigen or O-polysaccharide (O-PS). The enzymes for the biosynthesis of lipid A are well conserved among Gram-negative bacterial species. The core OS connecting lipid A with O-antigen is divided into inner and outer parts. Five core types, K-12 and R1-R4, are identified in Escherichia coli, with the common inner part composed of Kdo (ketodeoxyoctulosonic acid) and Hep (heptose) residues and the outer part made of various sugar residues. O-antigen is the most variable part used for serotyping of pathogenic Escherichia coli, where about 170 types are known. All three domains are involved in toxicity, pathogenicity, antimicrobial resistance and other activities.

[Related pathways]
* Pentose phosphate pathway; Amino sugar and nucleotide sugar metabolism
